One subsystem of AGORA2 Escherichia coli 8 0566, a genome-scale metabolic model of Escherichia coli 8 0566, version 2.01: 17 reactions and 29 genes.

- 3,4-Dihydroxymandelaldehyde + proton + Nicotinamide adenine dinucleotide - reduced <-> 3,4-Dihydroxyphenylethyleneglycol + Nicotinamide adenine dinucleotide in the cytosol. 3, 4-Dihydroxyphenylethyleneglycol:NAD+ Oxidoreductase (EC 1.1.1.1), encoded by WP_001472660.1 or BE82_RS14485 or WP_000741518.1 or BE82_RS15510 or BE82_RS00690 or WP_001058802.1 or BE82_RS03980.
- 3-Hydroxyphenylacetate + proton + Nicotinamide adenine dinucleotide - reduced + O2 -> (3,4-dihydroxyphenyl)acetate + Water + Nicotinamide adenine dinucleotide in the cytosol. 3-Hydroxyphenylacetate,NADH:oxygen oxidoreductase (3-hydroxylating) (EC 1.14.13.3), encoded by WP_001175460.1 or BE82_RS00405.
- (3,4-dihydroxyphenyl)acetate + O2 -> 5-Carboxymethyl-2-hydroxymuconate semialdehyde + proton in the cytosol. 3,4-dihydroxyphenylacetate 2,3-dioxygenase (EC 1.13.11.15), encoded by (BE82_RS00375 or WP_000359184.1) or (WP_000359184.1 or BE82_RS00375).
- 5-Carboxymethyl-2-hydroxymuconate semialdehyde + Water + Nicotinamide adenine dinucleotide -> 5-Carboxymethyl-2-hydroxymuconate + 2 proton + Nicotinamide adenine dinucleotide - reduced in the cytosol. 4 carboxy 2 hydroxymuconate 6 semialdehyde dehydrogenase (EC 1.1.1.312), encoded by BE82_RS00370 or WP_000757510.1.
- 5-Carboxymethyl-2-hydroxymuconate <-> 5-Carboxy-2-oxohept-3-enedioate in the cytosol. 5 carboxymethyl 2 hydroxymuconate delta isomerase (EC 5.3.3.10), encoded by BE82_RS00380.
- 5-Carboxy-2-oxohept-3-enedioate + proton -> 2-Hydroxyhepta-2-4-dienedioate + Carbon dioxide in the cytosol. 5 carboxy 2 oxohept 3 enedioate decarboxylation (EC 4.1.1.68), encoded by BE82_RS00365.
- 2-Hydroxyhepta-2-4-dienedioate <-> 2-Oxohept-3-ene-1,7-dioate in the cytosol. 2-hydroxyhepta-2,4-diene-1,7-dioate isomerase (EC 4.1.1.68), encoded by BE82_RS00365 or WP_000679090.1.
- 2-Oxohept-3-ene-1,7-dioate + Water -> 2,4-Dihydroxyhept-2-enedioate in the cytosol. 2-oxo-hept-3-ene-1,7-dioate hydratase (EC 4.2.1.-), encoded by WP_000459750.1 or BE82_RS00385.
- 2,4-Dihydroxyhept-2-enedioate -> Pyruvate + Succinic semialdehyde in the cytosol. 2,4-dihydroxyhept-2-ene-1,7-dioic acid aldolase (EC 4.1.2.52), encoded by WP_000431702.1 or BE82_RS00390.
- 4-hydroxyphenylacetate + proton + Nicotinamide adenine dinucleotide - reduced + O2 -> (3,4-dihydroxyphenyl)acetate + Water + Nicotinamide adenine dinucleotide in the cytosol. 4-hydroxyphenylacetate,nadh[c]:oxygen oxidoreductase (3-hydroxylating) (EC 1.14.13.3), encoded by WP_001175460.1 or BE82_RS00405.
- L-Arogenate + Nicotinamide adenine dinucleotide <-> Carbon dioxide + Nicotinamide adenine dinucleotide - reduced + L-tyrosine in the cytosol. Arogenate dehydrogenase (NAD+) (EC 1.3.1.43), encoded by 1005462.3.2704_10_23.peg.
- S-Adenosyl-L-methionine + Nicotinamide adenine dinucleotide phosphate - reduced + L-tyrosine <-> 5-Deoxyadenosine + proton + Iminoglycine + L-methionine + Nicotinamide adenine dinucleotide phosphate + p-Cresol in the cytosol. 2-iminoacetate synthase, encoded by 1005462.3.4196.peg.
- 2-Oxoglutarate + L-tyrosine <-> 3-(4-hydroxyphenyl)pyruvate + L-glutamate in the cytosol. Tyrosine Transaminase (EC 2.6.1.1, 2.6.1.5, 2.6.1.57, 2.6.1.9), encoded by 1005462.3.2054_20.peg or 1005462.3.4265_16.peg or 1005462.3.4543_21.peg or 1005462.3.958_21.peg.
- 3-(4-hydroxyphenyl)pyruvate + O2 -> Carbon dioxide + homogentisate in the cytosol. 4-Hydroxyphenylpyruvate:Oxygen Oxidoreductase (EC 1.13.11.27), encoded by BE82_RS00950 or BE82_RS00950.
- Maleylpyruvate <-> 3-Fumarylpyruvate in the cytosol. 3-Maleylpyruvate cis-trans-isomerase, encoded by WP_000861334.1.
- Nicotinamide adenine dinucleotide + Prephenate -> 3-(4-hydroxyphenyl)pyruvate + Carbon dioxide + Nicotinamide adenine dinucleotide - reduced in the cytosol. prephenate dehydrogenase (EC 1.3.1.12), encoded by 1005462.3.2704_10_23.peg.
- Nicotinamide adenine dinucleotide phosphate + Prephenate -> 3-(4-hydroxyphenyl)pyruvate + Carbon dioxide + Nicotinamide adenine dinucleotide phosphate - reduced in the cytosol. PrephenateNADP+ oxidoreductase(decarboxylating) (EC 1.3.1.13), encoded by BE82_RS08920.

Subsystem: Tyrosine metabolism